Histidine metabolism - Sorangium cellulosum So ce56
KEGG pathway scl00340
Organism: Sorangium cellulosum So ce56 (Prokaryotes > Bacteria > Myxococcota > Sorangium)
Genes are placed on KEGG's reference pathway by orthology. The organism may not use every step.
Class: Metabolism > Amino acid metabolism

Histidine biosynthesis, PRPP => histidine (module M00026, complete in this genome)
1. 5-Phospho-alpha-D-ribose 1-diphosphate <=> 1-(5-Phospho-D-ribosyl)-ATP. 1-(5-Phospho-D-ribosyl)-ATP + Diphosphate <=> ATP + 5-Phospho-alpha-D-ribose 1-diphosphate (R01071, EC 2.4.2.17). Catalysed by ATP phosphoribosyltransferase: hisG (sce9144); ATP phosphoribosyltransferase regulatory subunit: hisZ (sce8896).
2. 1-(5-Phospho-D-ribosyl)-ATP => Phosphoribosyl-AMP. 1-(5-Phospho-D-ribosyl)-ATP + H2O <=> Phosphoribosyl-AMP + Diphosphate (R04035, EC 3.6.1.31). Catalysed by phosphoribosyl-AMP cyclohydrolase / phosphoribosyl-ATP pyrophosphohydrolase: hisIE (sce0397).
3. Phosphoribosyl-AMP => 5-(5-Phospho-D-ribosylaminoformimino)-1-(5-phosphoribosyl)-imidazole-4-carboxamide. Phosphoribosyl-AMP + H2O <=> 5-(5-Phospho-D-ribosylaminoformimino)-1-(5-phosphoribosyl)-imidazole-4-carboxamide (R04037, EC 3.5.4.19). Catalysed by phosphoribosyl-AMP cyclohydrolase / phosphoribosyl-ATP pyrophosphohydrolase: hisIE.
4. 5-(5-Phospho-D-ribosylaminoformimino)-1-(5-phosphoribosyl)-imidazole-4-carboxamide <=> N-(5'-Phospho-D-1'-ribulosylformimino)-5-amino-1-(5''-phospho-D-ribosyl)-4-imidazolecarboxamide (R04640, EC 5.3.1.16). Catalysed by phosphoribosylformimino-5-aminoimidazole carboxamide ribotide isomerase: hisA (sce2813).
5. N-(5'-Phospho-D-1'-ribulosylformimino)-5-amino-1-(5''-phospho-D-ribosyl)-4-imidazolecarboxamide => D-erythro-1-(Imidazol-4-yl)glycerol 3-phosphate. N-(5'-Phospho-D-1'-ribulosylformimino)-5-amino-1-(5''-phospho-D-ribosyl)-4-imidazolecarboxamide + L-Glutamine <=> D-erythro-1-(Imidazol-4-yl)glycerol 3-phosphate + 1-(5'-Phosphoribosyl)-5-amino-4-imidazolecarboxamide + L-Glutamate (R04558, EC 4.3.2.10). Catalysed by imidazole glycerol-phosphate synthase subunit HisF: hisF (sce5886); imidazole glycerol-phosphate synthase subunit HisH: hisH (sce2823).
6. D-erythro-1-(Imidazol-4-yl)glycerol 3-phosphate => 3-(Imidazol-4-yl)-2-oxopropyl phosphate. D-erythro-1-(Imidazol-4-yl)glycerol 3-phosphate <=> 3-(Imidazol-4-yl)-2-oxopropyl phosphate + H2O (R03457, EC 4.2.1.19). Catalysed by imidazoleglycerol-phosphate dehydratase: hisB (sce2824).
7. 3-(Imidazol-4-yl)-2-oxopropyl phosphate <=> L-Histidinol phosphate. L-Histidinol phosphate + 2-Oxoglutarate <=> 3-(Imidazol-4-yl)-2-oxopropyl phosphate + L-Glutamate (R03243, EC 2.6.1.9). Catalysed by histidinol-phosphate aminotransferase: hisC1 (sce2262), hisC2 (sce4215), hisC3 (sce8855), hisC4 (sce8915).
8. L-Histidinol phosphate => L-Histidinol. L-Histidinol phosphate + H2O <=> L-Histidinol + Orthophosphate (R03013, EC 3.1.3.15). Catalysed by histidinol-phosphatase: sce9228.
9. L-Histidinol => L-Histidinal. L-Histidinol + NAD+ <=> L-Histidinal + NADH + H+ (R03012, EC 1.1.1.23). Catalysed by histidinol dehydrogenase: hisD (sce2464).
10. L-Histidinal => L-Histidine. L-Histidinal + H2O + NAD+ <=> L-Histidine + NADH + H+ (R01163, EC 1.1.1.23). Catalysed by histidinol dehydrogenase: hisD.

Histidine degradation, histidine => N-formiminoglutamate => glutamate (module M00045, partly present)
1. L-Histidine => Urocanate. L-Histidine <=> Urocanate + Ammonia (R01168, EC 4.3.1.3). Catalysed by histidine ammonia-lyase: hutH (sce6082).
2. Urocanate => 4-Imidazolone-5-propanoate. 4-Imidazolone-5-propanoate <=> Urocanate + H2O (R02914, EC 4.2.1.49). Catalysed by urocanate hydratase: hutU (sce8010).
3. 4-Imidazolone-5-propanoate => N-Formimino-L-glutamate. 4-Imidazolone-5-propanoate + H2O <=> N-Formimino-L-glutamate (R02288, EC 3.5.2.7). Catalysed by imidazolonepropionase: hutI (sce4291).
4. N-Formimino-L-glutamate => N-Formyl-L-glutamate. N-Formimino-L-glutamate + H2O <=> N-Formyl-L-glutamate + Ammonia (R02286, EC 3.5.3.13). Catalysed by formimidoylglutamate deiminase: sdeB (sce0961).
5. N-Formyl-L-glutamate => L-Glutamate. Reaction R00525. No gene is listed for this step.

Further reactions
  L-Glutamate + L-Cysteine => gamma-L-Glutamyl-L-cysteine. ATP + L-Glutamate + L-Cysteine <=> ADP + Orthophosphate + gamma-L-Glutamyl-L-cysteine (R00894, EC 6.3.2.2). Catalysed by glutamate---cysteine ligase: gshA (sce5900).
  L-Histidine => Hercynine. L-Histidine + 3 S-Adenosyl-L-methionine + H+ <=> Hercynine + 3 S-Adenosyl-L-homocysteine (R01169, EC 2.1.1.44). Catalysed by L-histidine Nalpha-methyltransferase: sce7074.
  Imidazole-4-acetaldehyde => Imidazole-4-acetate. Imidazole-4-acetaldehyde + NAD+ + H2O <=> Imidazole-4-acetate + NADH + H+ (R04065, EC 1.2.1.3). Catalysed by aldehyde dehydrogenase (NAD+): sce5007, sce9189.
  N-Methylhistamine => Methylimidazole acetaldehyde. N-Methylhistamine + H2O + Oxygen <=> Methylimidazole acetaldehyde + Ammonia + Hydrogen peroxide (R04674, EC 1.4.3.4). Catalysed by monoamine oxidase: sce9156.

Modules complete in this genome
  Histidine biosynthesis, PRPP => histidine (M00026)
